Path2Models BMID000000140370: Retinol metabolism
Organism: Starkeya novella (strain ATCC 8093 / DSM 506 / CCM 1077 / IAM 12100 / NBRC 12443 / NCIB 9113)
3 reactions and 5 genes.
The model assigns no subsystems; reactions are grouped by the KEGG pathway of their KEGG reaction, so a group may be only a fragment of its pathway. Arrows are two-way because the pipeline did not curate directions.

reaction | equation | compartment | EC | gene rule | PMID
MNXR4592_i: retinol:NAD+ oxidoreductase | H(+) + NADH(2-) + retinal <=> all-trans-retinol + NAD(+) | intracellular | 1.1.1.1, 1.1.1.105 | Snov_2400 or Snov_3186 | -
MNXR4593_i: retinol: NADP+ oxidoreductase | H(+) + retinal + NADPH <=> all-trans-retinol + NADP(+) | intracellular | 1.1.1.-, 1.1.1.105, 1.1.1.300 | Snov_2400 or Snov_3186 | -
MNXR6164_i: retinyl-palmitate palmitohydrolase | H2O + all-trans-retinyl palmitate <=> H(+) + palmitate + all-trans-retinol | intracellular | 3.1.1.-, 3.1.1.1, 3.1.1.13, 3.1.1.21, 3.1.1.3, 3.1.1.64 | MetaCyc_GCS4_1379_MONOMER or MetaCyc_GCS4_3364_MONOMER or MetaCyc_GCS4_4466_MONOMER | -

Genes: Snov_2400, Snov_3186, MetaCyc_GCS4_1379_MONOMER, MetaCyc_GCS4_3364_MONOMER, MetaCyc_GCS4_4466_MONOMER